KBase model GCF_000219725.1: Fructose and mannose metabolism
Organism: Gracilinema caldarium DSM 7334
6 reactions and 8 genes.
The model file names no subsystems; reactions are grouped by the subsystem or pathway that their identifiers have in BiGG, VMH, KEGG or MetaCyc, so a group may be only a fragment of its pathway.

- ATP + D-fructose-1-phosphate <=> ADP + H+ + D-fructose-1,6-bisphosphate in the cytosol. ATP:D-fructose-1-phosphate 6-phosphotransferase (EC 2.7.1.56), encoded by SPICA_RS05170 and SPICA_RS11405.
- NADPH + H+ + L-Sorbose 1P <=> NADP + Sorbitol 6-phosphate in the cytosol. rxn02313 (EC 1.1.1.-), encoded by SPICA_RS10095 and SPICA_RS11400.
- D-fructose-1-phosphate <=> Glycerone-phosphate + D-Glyceraldehyde in the cytosol. D-Fructose 1-phosphate D-glyceraldehyde-3-phosphate-lyase (EC 4.1.2.13), encoded by SPICA_RS08625.
- L-Fucose <=> L-Fuculose in the cytosol. L-fucose aldose-ketose-isomerase (EC 5.3.1.25, 5.3.1.3), encoded by SPICA_RS11375.
- D-mannose-6-phosphate <=> D-Mannose1-phosphate in the cytosol. D-Mannose 6-phosphate 1,6-phosphomutase (EC 5.4.2.8), encoded by SPICA_RS05260.
- GDP + D-Mannose1-phosphate <=> Phosphate + GDP-mannose in the cytosol. GDP:D-mannose-1-phosphate guanylyltransferase (EC 2.7.7.22), encoded by SPICA_RS12010.

Genes: SPICA_RS05170, SPICA_RS11405, SPICA_RS10095, SPICA_RS11400, SPICA_RS08625, SPICA_RS12010, SPICA_RS11375, SPICA_RS05260